SRR9206212.asm1 (Gibbons-Lab/2021_microbiome_course_data): Valine, leucine, and isoleucine metabolism
Organism: an organism or community that the file does not name
28 reactions and 34 genes.
The model file names no subsystems; reactions are grouped by the subsystem or pathway that their identifiers have in BiGG, VMH, KEGG or MetaCyc, so a group may be only a fragment of its pathway.

reaction | equation | compartment | EC | gene rule | PMID
3-hydroxyisobutyryl-CoA hydrolase | (S)-3-Hydroxyisobutyryl-CoA + H2O -> 3-Hydroxy-2-methylpropanoate + CoA + H+ | cytosol | 3.1.2.4 | k79_784_8 | -
3-hydroxyisobutyrate dehydrogenase | 3-Hydroxy-2-methylpropanoate + NAD+ -> H+ + (S)-Methylmalonate semialdehyde + NADH | cytosol | 1.1.1.35 | k79_359_107 or k79_784_5 | -
Acyl CoA dehydrogenase  isobutyryl CoA | 2 Isobutyryl-CoA + O2 -> 2 2-Methylprop-2-enoyl-CoA + 2 H2O | cytosol | 1.3.99.2 | k79_163_3 or k79_812_50 or k79_927_6 | -
Dihydroxy-acid dehydratase (2,3-dihydroxy-3-methylbutanoate) | (R)-2,3-Dihydroxy-3-methylbutanoate -> 3-Methyl-2-oxobutanoate + H2O | cytosol | 4.2.1.9 | k79_635_13 | -
2-isopropylmalate synthase | 3-Methyl-2-oxobutanoate + Acetyl-CoA + H2O -> 3-Carboxy-3-hydroxy-4-methylpentanoate + CoA + H+ | cytosol | 2.3.3.13 | k79_742_11 | -
2-isopropylmalate hydratase | 2-Isopropylmaleate + H2O <-> 3-Carboxy-3-hydroxy-4-methylpentanoate | cytosol | 4.2.1.33 | k79_742_13 or k79_742_14 or (k79_742_13 and k79_742_14) | -
Valine dehydrogenase | H2O + NAD+ + L-Valine <-> 3-Methyl-2-oxobutanoate + H+ + NADH + Ammonium | cytosol | 1.4.1.23, 1.4.1.9 | k79_943_10 | -
Valine transaminase | 2-Oxoglutarate + L-Valine <-> 3-Methyl-2-oxobutanoate + L-Glutamate | cytosol | 2.6.1.42, 2.6.1.6 | k79_635_17 or k79_742_7 or k79_761_7 or k79_927_7 | -
Valine-pyruvate aminotransferase | 3-Methyl-2-oxobutanoate + L-Alanine <-> Pyruvate + L-Valine | cytosol | 2.6.1.66 | k79_101_3 | -
2-aceto-2-hydroxybutanoate synthase | 2-Oxobutanoate + H+ + Pyruvate -> (S)-2-Aceto-2-hydroxybutanoate + CO2 | cytosol | 2.2.1.6 | k79_153_6 or k79_329_17 or k79_635_16 or k79_742_8 or k79_742_9 or (k79_329_17 and k79_742_9) or (k79_635_16 and k79_742_9) or (k79_742_8 and k79_742_9) | -
Ketol-acid reductoisomerase (2-Acetolactate) | (S)-2-Aceto-2-hydroxybutanoate + H+ + NADPH <-> (R)-2,3-Dihydroxy-3-methylpentanoate + NADP+ | cytosol | 1.1.1.86 | k79_635_14 or k79_742_10 | -
Dihydroxy-acid dehydratase (2,3-dihydroxy-3-methylpentanoate) | (R)-2,3-Dihydroxy-3-methylpentanoate -> (S)-3-Methyl-2-oxopentanoate + H2O | cytosol | 4.2.1.9 | k79_635_13 | -
Valine dehydrogenase | H2O + L-Isoleucine + NAD+ <-> (S)-3-Methyl-2-oxopentanoate + H+ + NADH + Ammonium | cytosol | - | k79_943_10 | -
Isoleucine transaminase | 2-Oxoglutarate + L-Isoleucine <-> (S)-3-Methyl-2-oxopentanoate + L-Glutamate | cytosol | 2.6.1.42 | k79_635_17 or k79_742_7 | -
Leucine transaminase | 2-Oxoglutarate + L-Leucine <-> 4-Methyl-2-oxopentanoate + L-Glutamate | cytosol | 2.6.1.42, 2.6.1.6, 2.6.1.67 | k79_635_17 or k79_742_7 or k79_761_7 | -
Leucine transaminase (irreversible) | 4-Methyl-2-oxopentanoate + L-Glutamate -> 2-Oxoglutarate + L-Leucine | cytosol | 2.6.1.42, 2.6.1.6, 2.6.1.67 | k79_742_7 | -
L leucine dehydrogenase | H2O + L-Leucine + NAD+ <-> 4-Methyl-2-oxopentanoate + H+ + NADH + Ammonium | cytosol | 1.4.1.9 | k79_943_10 | -
Acetolactate synthase | H+ + 2 Pyruvate -> (S)-2-Acetolactate + CO2 | cytosol | 2.2.1.6 | k79_153_6 or k79_329_17 or k79_635_12 or k79_635_16 or k79_742_8 or k79_742_9 or (k79_329_17 and k79_742_9) or (k79_635_16 and k79_742_9) or (k79_742_8 and k79_742_9) | -
Ketol-acid reductoisomerase (2,3-dihydroxy-3-methylbutanoate) | (R)-2,3-Dihydroxy-3-methylbutanoate + NADP+ <-> (S)-2-Acetolactate + H+ + NADPH | cytosol | 1.1.1.383, 1.1.1.86 | k79_635_14 or k79_742_10 | -
IBHH | 2 methylbutyraldehyde + NADH <-> H+ + Isobutanol + NAD+ | cytosol | - | k79_401_91 or k79_448_1 | -
3-isopropylmalate dehydrogenase | 3-Carboxy-2-hydroxy-4-methylpentanoate + NAD+ -> 3-Carboxy-4-methyl-2-oxopentanoate + H+ + NADH | cytosol | 1.1.1.85 | k79_742_12 or k79_923_28 | -
2-Oxo-4-methyl-3-carboxypentanoate decarboxylation | 3-Carboxy-4-methyl-2-oxopentanoate + H+ -> 4-Methyl-2-oxopentanoate + CO2 | cytosol | 1.1.1.85 | k79_742_12 or k79_923_28 (can also be spontaneous) | -
3-isopropylmalate dehydratase | 3-Carboxy-2-hydroxy-4-methylpentanoate <-> 2-Isopropylmaleate + H2O | cytosol | 4.2.1.33 | k79_742_13 or k79_742_14 or (k79_742_13 and k79_742_14) | -
Isovaleryl CoA synthetase | 3-Methylbutanoic acid + ATP + CoA -> AMP + Isovaleryl-CoA + Diphosphate | cytosol | - | k79_227_2 | -
MB2CFO | FAD + 2-methylbutanoyl-CoA -> Trans-2-Methylbut-2-enoyl-CoA + FADH2 + 4 H+ | cytosol | - | k79_764_19 | -
Methylmalonate semialdehyde dehydrogenase | 2-Methyl-3-oxopropanoate + CoA + NAD+ -> CO2 + NADH + Propanoyl-CoA | cytosol | 1.2.1.27 | k79_784_6 or k79_990_13 | -
L-threonine deaminase | L-Threonine -> 2-Oxobutanoate + Ammonium | cytosol | 4.3.1.19 | k79_240_5 or k79_359_13 or k79_635_12 or k79_742_8 or k79_742_9 | -
Isoleucine biosynthesi step i | 2-Oxobutanoate + Hydroxy ethyl Thiamin diphosphate -> (S)-2-Aceto-2-hydroxybutanoate + Thiamine diphosphate | cytosol | - | k79_635_16 or (k79_742_8 and k79_742_9) | -